One subsystem of 180_genome (pavan-kumar-s/community_modelling), a genome-scale metabolic model of an organism or community that the file does not name: 7 reactions and 4 genes.

1. pyruvate:pyruvate acetaldehydetransferase (decarboxylating), EC 2.2.1.6, 4.1.3.18
   H+ + 2 Pyruvate → CO2 + ALCTT  (cytosol)
   Genes: NODE_1_1509617_1507902 or NODE_1_549108_547549

2. 2-Acetolactate pyruvate-lyase (carboxylating), EC 2.2.1.6, 4.1.3.18
   ALCTT + TPP ⇌ Pyruvate + 2-Hydroxyethyl-ThPP  (cytosol)
   Genes: NODE_1_1509617_1507902 or NODE_1_549108_547549

3. pyruvate:thiamin diphosphate acetaldehydetransferase (decarboxylating), EC 2.2.1.6, 4.1.3.18
   H+ + Pyruvate + TPP → CO2 + 2-Hydroxyethyl-ThPP  (cytosol)
   Genes: (NODE_1_1509617_1507902 or NODE_1_549108_547549 or NODE_2_61797_60853) and NODE_2_60617_59652

4. (S)-2-Aceto-2-hydroxybutanoate pyruvate-lyase (carboxylating), EC 2.2.1.6, 4.1.3.18
   2-Hydroxyethyl-ThPP + 2-Oxobutyrate ⇌ TPP + 2-Aceto-2-hydroxybutanoate  (cytosol)
   Genes: NODE_1_1509617_1507902 or NODE_1_549108_547549

5. (S)-2-Acetolactate pyruvate-lyase (carboxylating), EC 2.2.1.6, 4.1.3.18
   TPP + (2S)-2-hydroxy-2-methyl-3-oxobutanoate ⇌ Pyruvate + 2-Hydroxyethyl-ThPP  (cytosol)
   Genes: NODE_1_1509617_1507902 or NODE_1_549108_547549

6. pyruvate:2-oxobutanoate acetaldehydetransferase (decarboxylating), EC 2.2.1.6, 4.1.3.18
   H+ + Pyruvate + 2-Oxobutyrate → CO2 + 2-Aceto-2-hydroxybutanoate  (cytosol)
   Genes: NODE_1_1509617_1507902 or NODE_1_549108_547549

7. pyruvate:pyruvate acetaldehydetransferase (decarboxylating), EC 2.2.1.6, 4.1.3.18
   H+ + 2 Pyruvate → CO2 + (2S)-2-hydroxy-2-methyl-3-oxobutanoate  (cytosol)
   Genes: NODE_1_1509617_1507902 or NODE_1_549108_547549

Genes: NODE_1_1509617_1507902, NODE_1_549108_547549, NODE_2_61797_60853, NODE_2_60617_59652

Subsystem: pyruvate fermentation to (S)-acetoin